palmitoleate biosynthesis II (plants and bacteria) in an organism or community that the file does not name
Subsystem of Cecum.out.p_ctg.gfa.seq.fa.len.linear.fa.bin.762 (ParkinsonLab/ChickenGIT_modeling), a genome-scale metabolic model of an organism or community that the file does not name. It holds 6 reactions and 1 gene.

reaction | equation | compartment | EC | gene rule | PMID
Dodecanoyl-[acyl-carrier-protein] hydrolase | H2O + Dodecanoyl-ACP => H+ + ACP + ddca | cytosol | 3.1.2.21 | sequence_1_806231_808576 | -
fatty-acyl-ACP hydrolase | H2O + Decanoyl-ACP => H+ + ACP + Decanoate | cytosol | 3.1.2.14 | - | -
fatty-acyl-ACP hydrolase | H2O + Myristoyl-ACP => H+ + ACP + Myristic acid | cytosol | 3.1.2.14 | - | -
fatty-acyl-ACP hydrolase | H2O + Octanoyl-ACP => H+ + ACP + octanoate | cytosol | 3.1.2.14 | - | -
fatty-acyl-ACP hydrolase | H2O + Octadecanoyl-ACP => H+ + ACP + ocdca | cytosol | 3.1.2.14 | - | -
RXN-9548 | H2O + Stearoyl-[acyl-carrier protein] => H+ + ACP + ocdca | cytosol | 3.1.2.14 | - | -